One subsystem of KBase model GCF_000219535.2, a genome-scale metabolic model of Brevibacillus laterosporus LMG 15441: 3 reactions and 5 genes.
The model file names no subsystems; reactions are grouped by the subsystem or pathway that their identifiers have in BiGG, VMH, KEGG or MetaCyc, so a group may be only a fragment of its pathway.

1. (R)-3-Hydroxybutanoate:NAD+ oxidoreductase, EC 1.1.1.30
   NAD + (R)-3-Hydroxybutanoate <-> NADH + H+ + Acetoacetate  (cytosol)
   Genes: BRLA_RS18745 and BRLA_RS20515

2. succinyl-CoA:acetoacetate CoA-transferase, EC 2.8.3.5
   Succinyl-CoA + Acetoacetate <-> Succinate + Acetoacetyl-CoA  (cytosol)
   Genes: BRLA_RS20410 or BRLA_RS20405

3. (S)-3-hydroxy-3-methylglutaryl-CoA acetoacetate-lyase (acetyl-CoA-forming), EC 4.1.3.4
   HMG-CoA <-> Acetyl-CoA + Acetoacetate  (cytosol)
   Genes: BRLA_RS16965

Subsystem: Synthesis and degradation of ketone bodies